Pyruvate metabolism in Thermoproteus tenax (strain ATCC 35583 / NBRC 100435 / JCM 9277 / Kra 1)
Subsystem of Path2Models BMID000000140664, a genome-scale metabolic model of Thermoproteus tenax (strain ATCC 35583 / NBRC 100435 / JCM 9277 / Kra 1). It holds 30 reactions and 63 genes.
The model assigns no subsystems; reactions are grouped by the KEGG pathway of their KEGG reaction, so a group may be only a fragment of its pathway. Arrows are two-way because the pipeline did not curate directions.

- CoA + acetoacetyl-CoA(4-) ⇌ 2 acetyl-CoA(4-) in the intracellular. Acetyl-CoA:acetyl-CoA C-acetyltransferase (EC 2.3.1.16, 2.3.1.9), encoded by TTX_RS02755 or TTX_RS02760 or TTX_RS04280 or TTX_RS04930 or TTX_RS04960 or TTX_RS05360.
- H(+) + CO(2) + reduced ferredoxin + acetyl-CoA(4-) ⇌ CoA + oxidized ferredoxin + pyruvate in the intracellular. pyruvate:ferredoxin 2-oxidoreductase (CoA-acetylating) (EC 1.2.7.-, 1.2.7.1), encoded by TTX_RS01070 or TTX_RS01075 or TTX_RS01080 or TTX_RS08610 or TTX_RS08615 or TTX_RS08620 or TTX_RS08625 or porB or TTX_RS09840 or TTX_RS09845 or TTX_RS09850 or TTX_RS01695.
- pyruvate + ATP ⇌ H(+) + ADP + phosphoenolpyruvate in the intracellular. ATP:pyruvate 2-O-phosphotransferase (EC 2.7.1.40), encoded by pyk or TTX_RS02745 or ppsA or MetaCyc_GJSY_1873_MONOMER.
- H(+) + oxaloacetate + phosphate ⇌ CO(2) + H2O + phosphoenolpyruvate in the intracellular. phosphate:oxaloacetate carboxy-lyase (adding phosphate;phosphoenolpyruvate-forming) (EC 4.1.1.31), encoded by ppcA or ppcA.
- NAD(+) + (S)-malate ⇌ NADH(2-) + CO(2) + pyruvate in the intracellular. (S)-malate:NAD+ oxidoreductase (decarboxylating) (EC 1.1.1.38, 1.1.1.39, 1.1.1.40, 4.1.1.3), encoded by TTX_RS07280 or MetaCyc_GJSY_1491_MONOMER.
- H(+) + H(+) + pyruvate + Thiamine diphosphate ⇌ CO(2) + 2-Hydroxyethyl-ThPP in the intracellular. pyruvate:thiamin diphosphate acetaldehydetransferase (decarboxylating) (EC 1.2.4.1, 2.2.1.6, 4.1.1.1), encoded by ilvB or TTX_RS00675 or TTX_RS01695 or TTX_RS01070 or TTX_RS01075 or TTX_RS01080 or TTX_RS08610 or TTX_RS08615 or TTX_RS08620 or TTX_RS08625 or porB or TTX_RS09840 or TTX_RS09845 or TTX_RS09850 or MetaCyc_GJSY_407_MONOMER.
- H(+) + [Dihydrolipoyllysine-residue acetyltransferase] S-acetyldihydrolipoyllysine + Thiamine diphosphate ⇌ 2-Hydroxyethyl-ThPP + Enzyme N6-(lipoyl)lysine in the intracellular. R03270 (EC 1.2.4.1), encoded by TTX_RS01695 or TTX_RS01070 or TTX_RS01075 or TTX_RS01080 or TTX_RS08610 or TTX_RS08615 or TTX_RS08620 or TTX_RS08625 or porB or TTX_RS09840 or TTX_RS09845 or TTX_RS09850.
- H(+) + NADH(2-) + Enzyme N6-(lipoyl)lysine ⇌ dihydrolipoylprotein + NAD(+) in the intracellular. enzyme N6-(dihydrolipoyl)lysine:NAD+ oxidoreductase (EC 1.8.1.4), encoded by TTX_RS01695 or TTX_RS06955 or TTX_RS06960 or TTX_RS08490 or TTX_RS08495 or TTX_RS01070 or TTX_RS01075 or TTX_RS01080 or TTX_RS08610 or TTX_RS08615 or TTX_RS08620 or TTX_RS08625 or porB or TTX_RS09840 or TTX_RS09845 or TTX_RS09850.
- dihydrolipoylprotein + acetyl-CoA(4-) ⇌ CoA + [Dihydrolipoyllysine-residue acetyltransferase] S-acetyldihydrolipoyllysine in the intracellular. acetyl-CoA:enzyme N6-(dihydrolipoyl)lysine S-acetyltransferase (EC 2.3.1.12), encoded by TTX_RS01695 or TTX_RS01070 or TTX_RS01075 or TTX_RS01080 or TTX_RS08610 or TTX_RS08615 or TTX_RS08620 or TTX_RS08625 or porB or TTX_RS09840 or TTX_RS09845 or TTX_RS09850.
- H(+) + NADH(2-) + oxaloacetate ⇌ NAD(+) + (S)-malate in the intracellular. (S)-malate:NAD+ oxidoreductase (EC 1.1.1.299, 1.1.1.37, 1.1.1.38), encoded by TTX_RS06835 or MetaCyc_GJSY_1402_MONOMER.
- H2O + fumarate(2-) ⇌ (S)-malate in the intracellular. (S)-malate hydro-lyase (fumarate-forming) (EC 4.2.1.2), encoded by TTX_RS06195 or TTX_RS08520 or TTX_RS08525 or MetaCyc_GJSY_1271_MONOMER.
- H2O + acetyl-CoA(4-) + glyoxylate ⇌ H(+) + CoA + (S)-malate in the intracellular. acetyl-CoA:glyoxylate C-acetyltransferase (thioester-hydrolysing, carboxymethyl-forming) (EC 2.3.3.9, 4.1.3.2), encoded by TTX_RS06300 or MetaCyc_GJSY_1294_MONOMER.
- H(+) + oxaloacetate + NADPH ⇌ NADP(+) + (S)-malate in the intracellular. (S)-malate:NADP+ oxidoreductase (EC 1.1.1.299, 1.1.1.82), encoded by TTX_RS06835.
- CO(2) + pyruvate + NADPH ⇌ NADP(+) + (S)-malate in the intracellular. (S)-Malate:NADP+ oxidoreductase(oxaloacetate-decarboxylating) (EC 1.1.1.38, 1.1.1.39, 1.1.1.40, 4.1.1.3), encoded by MetaCyc_GJSY_1491_MONOMER.
- H(+) + NADH(2-) + pyruvate ⇌ (R)-lactate + NAD(+) in the intracellular. (R)-Lactate:NAD+ oxidoreductase (EC 1.1.1.28), encoded by MetaCyc_GJSY_1295_MONOMER or MetaCyc_GJSY_781_MONOMER.
- CO(2) + ADP + phosphoenolpyruvate ⇌ ATP + oxaloacetate in the intracellular. ATP:oxaloacetate carboxy-lyase (transphosphorylating;phosphoenolpyruvate-forming) (EC 4.1.1.49), encoded by ppcA or ppcA or MetaCyc_GJSY_1091_MONOMER or MetaCyc_GJSY_1810_MONOMER.
- H(+) + oxaloacetate + GTP ⇌ CO(2) + GDP(2-) + phosphoenolpyruvate in the intracellular. GTP:oxaloacetate carboxy-lyase (adding GTP;phosphoenolpyruvate-forming) (EC 4.1.1.32), encoded by ppcA or ppcA or MetaCyc_GJSY_1091_MONOMER or MetaCyc_GJSY_1810_MONOMER.
- H(+) + CO(2) + phosphoenolpyruvate + IDP ⇌ ITP(3-) + oxaloacetate in the intracellular. ITP:oxaloacetate carboxy-lyase (adding ITP; phosphoenolpyruvate-forming) (EC 4.1.1.32, 4.1.1.49), encoded by ppcA or ppcA.
- pyruvate + ATP + bicarbonate ⇌ H(+) + oxaloacetate + ADP + phosphate in the intracellular. Pyruvate:carbon-dioxide ligase (ADP-forming) (EC 6.4.1.1), no gene assigned.
- CO(2) + phosphoenolpyruvate + phosphate ⇌ diphosphate(3-) + oxaloacetate in the intracellular. diphosphate:oxaloacetate carboxy-lyase (transphosphorylating;phosphoenolpyruvate-forming) (EC 4.1.1.38), encoded by MetaCyc_GJSY_1091_MONOMER or MetaCyc_GJSY_1810_MONOMER.
- pyruvate + ATP + phosphate ⇌ H(+) + diphosphate(3-) + AMP + phosphoenolpyruvate in the intracellular. ATP:pyruvate,phosphate phosphotransferase (EC 2.7.9.1), encoded by ppdK or MetaCyc_GJSY_673_MONOMER.
- H2O + pyruvate + ATP ⇌ 2 H(+) + AMP + phosphoenolpyruvate + phosphate in the intracellular. ATP:pyruvate,water phosphotransferase (EC 2.7.9.2), encoded by ppsA or pyk or MetaCyc_GJSY_900_MONOMER.
- pyruvate + ribonucleoside triphosphate ⇌ ribonucleoside diphosphate + phosphoenolpyruvate in the intracellular. NTP:pyruvate O2-phosphotransferase (EC 2.7.1.40), encoded by pyk or ppsA.
- H(+) + acetate + ATP ⇌ diphosphate(3-) + acetyl AMP in the intracellular. ATP:acetate adenylyltransferase (EC 6.2.1.1), encoded by TTX_RS02750 or TTX_RS06885 or acs.
- H(+) + AMP + acetyl-CoA(4-) ⇌ CoA + acetyl AMP in the intracellular. acetyl adenylate:CoA acetyltransferase (EC 6.2.1.1), encoded by TTX_RS02750 or TTX_RS06885 or acs.
- CoA + pyruvate ⇌ acetyl-CoA(4-) + formate in the intracellular. Acetyl-CoA:formate C-acetyltransferase (EC 1.97.1.4, 2.3.1.54), encoded by TTX_RS01070 or TTX_RS01075 or TTX_RS01080 or TTX_RS01695 or TTX_RS08610 or TTX_RS08615 or TTX_RS08620 or TTX_RS08625 or porB or TTX_RS09840 or TTX_RS09845 or TTX_RS09850.
- H2O + acetyl-CoA(4-) + 3-methyl-2-oxobutanoate ⇌ H(+) + CoA + (2S)-2-isopropylmalate(2-) in the intracellular. acetyl-CoA:3-methyl-2-oxobutanoate C-acetyltransferase (thioester-hydrolysing, carboxymethyl-forming) (EC 2.3.3.13, 4.1.3.12), encoded by lysS or TTX_RS00690 or cimA or MetaCyc_GJSY_132_MONOMER or MetaCyc_GJSY_138_MONOMER or MetaCyc_GJSY_209_MONOMER.
- CoA + acetate + ATP ⇌ acetyl-CoA(4-) + ADP + phosphate in the intracellular. Acetate:CoA ligase (ADP-forming) (EC 6.2.1.13), encoded by TTX_RS02750 or TTX_RS06885 or acs or MetaCyc_GJSY_2000_MONOMER.
- H2O + acetyl phosphate(2-) ⇌ H(+) + acetate + phosphate in the intracellular. Acetyl phosphate phosphohydrolase (EC 3.6.1.7), encoded by TTX_RS05185.
- succinate(2-) + Ubiquinone ⇌ Ubiquinol + fumarate(2-) in the intracellular. Succinate:ubiquinone oxidoreductase (EC 1.3.5.1), encoded by TTX_RS04170 or TTX_RS04175 or TTX_RS04180 or TTX_RS05330 or TTX_RS05335.